Pseudomonas_fluorescens_Pf-5_SEED_model (yw595/SEED): Peptidoglycan biosynthesis
Organism: Pseudomonas fluorescens
6 reactions and 4 genes.
The model file names no subsystems; reactions are grouped by the subsystem or pathway that their identifiers have in BiGG, VMH, KEGG or MetaCyc, so a group may be only a fragment of its pathway.

1. Undecaprenyl-diphosphate phosphohydrolase, EC 3.6.1.27
   H2O + Bactoprenyl diphosphate -> Phosphate + H+ + Undecaprenylphosphate  (cytosol)
   Genes: peg.3175

2. UDPMurAc(oyl-L-Ala-D-gamma-Glu-L-Lys-D-Ala-D-Ala):undecaprenyl-, EC 2.7.8.13
   Undecaprenylphosphate + UDP-N-acetylmuramoyl-L-alanyl-D-glutamyl-6-carboxy-L-lysyl-D-alanyl- D-alanine <-> UMP + Undecaprenyl-diphospho-N-acetylmuramoyl-L-alanyl-D-glutamyl-meso-2-6-diaminopimeloyl-D-alanyl-D-alanine  (cytosol)
   Genes: peg.5182

3. UDPMurAc(oyl-L-Ala-D-gamma-Glu-L-Lys-D-Ala-D-Ala):undecaprenyl-, EC 2.7.8.13
   Undecaprenylphosphate + UDPMurAc(oyl-L-Ala-D-gamma-Glu-L-Lys-D-Ala-D-Ala) <-> UMP + MurAc(oyl-L-Ala-D-gamma-Glu-L-Lys-D-Ala-D-Ala)-diphospho- undecaprenol  (cytosol)
   Genes: peg.5182

4. UDP-N-acetylglucosamine-N-acetylmuramyl-(pentapeptide)pyrophosphoryl-undecaprenol N-acetylglucosamine transferase, EC 2.4.1.227
   UDP-N-acetylglucosamine + MurAc(oyl-L-Ala-D-gamma-Glu-L-Lys-D-Ala-D-Ala)-diphospho- undecaprenol <-> UDP + Undecaprenyl-diphospho-N-acetylmuramoyl-(N-acetylglucosamine)-L-alanyl-gamma-D-glutamyl-L-lysyl-D-alanyl-D-alanine  (cytosol)
   Genes: peg.5179

5. Undecaprenyl-diphospho-N-acetylmuramoyl-(N-acetylglucosamine)-, EC 6.3.1.2
   ATP + NH3 + Undecaprenyl-diphospho-N-acetylmuramoyl-(N-acetylglucosamine)-L-alanyl-gamma-D-glutamyl-L-lysyl-D-alanyl-D-alanine -> ADP + Phosphate + H+ + Undecaprenyl-diphospho-N-acetylmuramoyl-(N-acetylglucosamine)-L-alanyl-D-isoglutaminyl-L-lysyl-D-alanyl-D-alanine  (cytosol)
   Genes: peg.394

6. UDP-N-acetylglucosamine-N-acetylmuramyl-(pentapeptide)pyrophosphoryl-undecaprenol N-acetylglucosamine transferase, EC 2.4.1.227
   UDP-N-acetylglucosamine + Undecaprenyl-diphospho-N-acetylmuramoyl-L-alanyl-D-glutamyl-meso-2-6-diaminopimeloyl-D-alanyl-D-alanine <-> UDP + Undecaprenyl-diphospho-N-acetylmuramoyl--N-acetylglucosamine-L-ala-D-glu-meso-2-6-diaminopimeloyl-D-ala-D-ala  (cytosol)
   Genes: peg.5179

Genes: peg.394, peg.5182, peg.3175, peg.5179